Path2Models BMID000000140663: Pantothenate and CoA biosynthesis
Organism: Mycobacterium tuberculosis H37Rv
19 reactions and 20 genes.
The model assigns no subsystems; reactions are grouped by the KEGG pathway of their KEGG reaction, so a group may be only a fragment of its pathway. Arrows are two-way because the pipeline did not curate directions.

1. pyruvate:pyruvate acetaldehydetransferase (decarboxylating), EC 2.2.1.6, 4.1.3.18
   H(+) + 2 pyruvate ⇌ CO(2) + 2-acetyllactate  (intracellular)
   Genes: ilvG or ilvN or ilvB1 or ilvB2 or ilvX

2. 2,3-Dihydroxy-3-methylbutanoate:NADP+ oxidoreductase (isomerizing), EC 1.1.1.86
   H(+) + 2-acetyllactate + NADPH ⇌ NADP(+) + 2,3-dihydroxy-3-methylbutanoate  (intracellular)
   Genes: ilvC

3. 2,3-Dihydroxy-3-methylbutanoate hydro-lyase, EC 4.2.1.9
   2,3-dihydroxy-3-methylbutanoate ⇌ H2O + 3-methyl-2-oxobutanoate  (intracellular)
   Genes: ilvD

4. L-Valine:2-oxoglutarate aminotransferase, EC 2.6.1.42, 2.6.1.6
   3-methyl-2-oxobutanoate + L-glutamate ⇌ L-valine zwitterion + 2-oxoglutarate  (intracellular)
   Genes: ilvE or aspC

5. 5,10-Methylenetetrahydrofolate:3-methyl-2-oxobutanoate hydroxymethyltransferase, EC 2.1.2.11
   (6R)-5,10-methylenetetrahydrofolate + H2O + 3-methyl-2-oxobutanoate ⇌ (6S)-5,6,7,8-tetrahydrofolate + 2-dehydropantoate  (intracellular)
   Genes: panB

6. (R)-Pantoate:NADP+ 2-oxidoreductase, EC 1.1.1.169
   H(+) + NADPH + 2-dehydropantoate ⇌ NADP(+) + (R)-pantoate  (intracellular)
   Genes: Rv2573

7. (R)-Pantoate:beta-alanine ligase (AMP-forming), EC 6.3.2.1
   H(+) + diphosphate(3-) + AMP + (R)-pantothenate ⇌ beta-alanine zwitterion + ATP + (R)-pantoate  (intracellular)
   Genes: panC

8. L-aspartate 1-carboxy-lyase (beta-alanine-forming), EC 4.1.1.11, 4.1.1.15
   H(+) + L-aspartate(1-) ⇌ CO(2) + beta-alanine zwitterion  (intracellular)
   Genes: gadB or panD

9. Pantothenate amidohydrolase, EC 3.5.1.22
   H2O + (R)-pantothenate ⇌ beta-alanine zwitterion + (R)-pantoate  (intracellular)
   Genes: panC

10. N-[(R)-4'-Phosphopantothenoyl]-L-cysteine carboxy-lyase, EC 4.1.1.36
   H(+) + N-[(R)-4-phosphonatopantothenoyl]-L-cysteinate ⇌ CO(2) + D-pantetheine 4'-phosphate  (intracellular)
   Genes: dfp

11. ATP:pantothenate 4'-phosphotransferase, EC 2.7.1.33, 2.7.1.34
   H(+) + D-pantetheine 4'-phosphate + ADP ⇌ pantetheine + ATP  (intracellular)
   Genes: coaA or Rv3600c

12. ATP:pantetheine-4'-phosphate adenylyltransferase, EC 2.7.7.3
   H(+) + ATP + D-pantetheine 4'-phosphate ⇌ diphosphate(3-) + 3'-dephospho-CoA(2-)  (intracellular)
   Genes: kdtB

13. ATP:dephospho-CoA 3'-phosphotransferase, EC 2.7.1.24
   H(+) + CoA + ADP ⇌ ATP + 3'-dephospho-CoA(2-)  (intracellular)
   Genes: coaE

14. Dephospho-CoA nucleotidohydrolase, EC 3.6.1.9
   H2O + 3'-dephospho-CoA(2-) ⇌ 2 H(+) + AMP + D-pantetheine 4'-phosphate  (intracellular)
   Genes: kdtB

15. (R)-4'-Phosphopantothenate:L-cysteine ligase, EC 6.3.2.5
   H(+) + diphosphate(3-) + AMP + N-[(R)-4-phosphonatopantothenoyl]-L-cysteinate ⇌ ATP + (R)-4'-phosphopantothenate + L-cysteine zwitterion  (intracellular)
   Genes: dfp

16. (R)-4'-Phosphopantothenate:L-cysteine ligase, EC 6.3.2.5
   (R)-4'-phosphopantothenate + L-cysteine zwitterion + CTP(3-) ⇌ H(+) + diphosphate(3-) + CMP + N-[(R)-4-phosphonatopantothenoyl]-L-cysteinate  (intracellular)
   Genes: dfp

17. ATP:pantothenate 4'-phosphotransferase, EC 2.7.1.33
   H(+) + N-[(R)-4-phosphonatopantothenoyl]-L-cysteinate + ADP ⇌ ATP + N-[(R)-pantothenoyl]-L-cysteinate  (intracellular)
   Genes: coaA or Rv3600c

18. ATP:pantothenate 4'-phosphotransferase, EC 2.7.1.33
   H(+) + (R)-4'-phosphopantothenate + ADP ⇌ ATP + (R)-pantothenate  (intracellular)
   Genes: coaA or Rv3600c

19. CoA:apo-[acyl-carrier-protein] pantetheinephosphotransferase, EC 2.7.8.-, 2.7.8.7
   CoA + apo-[acyl-carrier protein] ⇌ adenosine 3',5'-bisphosphate + holo-[acyl-carrier protein]  (intracellular)
   Genes: acpS

Genes: ilvE, aspC, ilvD, ilvG, ilvN, ilvB1, ilvB2, ilvX, panC, gadB, panD, coaE, acpS, coaA, Rv3600c, dfp, Rv2573, panB, ilvC, kdtB